pyrimidine deoxyribonucleotides de novo biosynthesis II in Bifidobacterium pseudocatenulatum DSM 20438 = JCM 1200 = LMG 10505
Subsystem of Generated by homology with MetaCyc database (JunGeng/Microbiota-D3), a genome-scale metabolic model of Bifidobacterium pseudocatenulatum DSM 20438 = JCM 1200 = LMG 10505. It holds 3 reactions and 3 genes.

1. dCTP deaminase (DCTP-DEAM-RXN), EC 3.5.4.13
   dCTP + H+ + H2O => ammonium + dUTP  (system)
   Genes: dcd

2. dTMP synthase;thymidylate synthase;5,10-methylenetetrahydrofolate:dUMP C-methyltransferase (THYMIDYLATESYN-RXN), EC 2.1.1.45
   dUMP + (-)CH2H4folate => DIHYDROFOLATE-GLU-N + dTMP  (system)
   Genes: WP_033524251.1

3. thymidylate kinase;dTMP kinase (DTMPKI-RXN), EC 2.7.4.12, 2.7.4.13, 2.7.4.9
   ATP + dTMP => ADP + dTDP  (system)
   Genes: tmk

Genes: tmk, dcd, WP_033524251.1